One subsystem of 1304.0 (lanl/friendlyNets), a genome-scale metabolic model of Streptococcus salivarius: 80 reactions and 94 genes.
The model file names no subsystems; reactions are grouped by the subsystem or pathway that their identifiers have in BiGG, VMH, KEGG or MetaCyc, so a group may be only a fragment of its pathway.

1. L-methionine R-oxide transport via ABC system
   L-methionine R-oxide [extracellular space] + H2O [cytosol] + ATP [cytosol] => L-methionine R-oxide [cytosol] + ADP [cytosol] + Phosphate [cytosol] + H+ [cytosol]
   Genes: WP_013990052.1 and WP_014633605.1

2. Lead (Pb+2) ABC transporter
   Pb [cytosol] + H2O [cytosol] + ATP [cytosol] => Pb [extracellular space] + ADP [cytosol] + Phosphate [cytosol] + H+ [cytosol]
   Genes: WP_022496780.1

3. arsenobetaine transport in via proton symport
   H+ [extracellular space] + ARSENOBETAINE [extracellular space] <=> ARSENOBETAINE [cytosol] + H+ [cytosol]
   Genes: WP_002885312.1

4. salicin transport via PEP:Pyr PTS
   Phosphoenolpyruvate [cytosol] + Salicin [extracellular space] <=> Salicin-6P [cytosol] + Pyruvate [cytosol]
   Genes: WP_002884022.1

5. D-glucosamine transport via PEP:Pyr PTS
   GLUM [extracellular space] + Phosphoenolpyruvate [cytosol] <=> D-Glucosamine phosphate [cytosol] + Pyruvate [cytosol]
   Genes: WP_002884022.1

6. D-fructose transport via PEP:Pyr PTS
   D-Fructose [extracellular space] + Phosphoenolpyruvate [cytosol] <=> D-fructose-1-phosphate [cytosol] + Pyruvate [cytosol]
   Genes: WP_002885474.1 or WP_002884022.1 or WP_002885474.1 or WP_002885474.1

7. mannitol transport via PEP:Pyr PTS
   D-Mannitol [extracellular space] + Phosphoenolpyruvate [cytosol] <=> D-mannitol-1-phosphate [cytosol] + Pyruvate [cytosol]
   Genes: WP_002884022.1

8. maltose transport via PEP:Pyr PTS
   Maltose [extracellular space] + Phosphoenolpyruvate [cytosol] <=> maltose-6-phosphate [cytosol] + Pyruvate [cytosol]
   Genes: WP_002883689.1 or WP_002884022.1 or WP_002883689.1 or WP_002883689.1

9. sucrose transport via PEP:Pyr PTS
   Sucrose [extracellular space] + Phosphoenolpyruvate [cytosol] <=> 6-Phosphosucrose [cytosol] + Pyruvate [cytosol]
   Genes: WP_002884022.1 or WP_038676753.1 or WP_038676753.1 or WP_038676753.1

10. Galactitol transport via PEP:Pyr PTS
   Dulcose [extracellular space] + Phosphoenolpyruvate [cytosol] <=> Galactitol 1-phosphate [cytosol] + Pyruvate [cytosol]
   Genes: WP_002884022.1

11. N-Acetyl-D-glucosamine transport via PEP:Pyr PTS
   N-Acetyl-D-glucosamine [extracellular space] + Phosphoenolpyruvate [cytosol] <=> Pyruvate [cytosol] + N-Acetyl-D-glucosamine 6-phosphate [cytosol]
   Genes: WP_002884022.1

12. arbutin transport via PEP:Pyr PTS
   Ursin [extracellular space] + Phosphoenolpyruvate [cytosol] <=> Arbutin-6P [cytosol] + Pyruvate [cytosol]
   Genes: WP_002884022.1

13. D-sorbitol transport via PEP:Pyr PTS (periplasm)
   Sorbitol [extracellular space] + Phosphoenolpyruvate [cytosol] <=> Sorbitol 6-phosphate [cytosol] + Pyruvate [cytosol]
   Genes: WP_002884022.1

14. D-mannose transport via PEP:Pyr PTS
   D-Mannose [extracellular space] + Phosphoenolpyruvate [cytosol] <=> D-mannose-6-phosphate [cytosol] + Pyruvate [cytosol]
   Genes: WP_038675306.1 or WP_002883717.1 or WP_038675307.1 or WP_038675304.1 or WP_038675308.1 or WP_002883770.1 or WP_038675308.1 or WP_002883770.1 or WP_002884022.1

15. D-glucose transport via PEP:Pyr PTS
   D-Glucose [extracellular space] + Phosphoenolpyruvate [cytosol] <=> Pyruvate [cytosol] + D-glucose-6-phosphate [cytosol]
   Genes: WP_002884015.1 or WP_002883689.1 or WP_002884022.1 or WP_002883689.1 or WP_002883689.1

16. trehalose transport via PEP:Pyr PTS
   TRHL [extracellular space] + Phosphoenolpyruvate [cytosol] <=> Pyruvate [cytosol] + Trehalose 6-phosphate [cytosol]
   Genes: WP_002884022.1 or WP_022496084.1 or WP_022496084.1 or WP_022496084.1

17. cellobiose transport via PEP:Pyr PTS
   CELB [extracellular space] + Phosphoenolpyruvate [cytosol] <=> Pyruvate [cytosol] + cellobiose 6-phoshate [cytosol]
   Genes: WP_022496417.1 or WP_038676352.1 or WP_004183297.1 or WP_003096262.1

18. Cadmium-translocating P-type ATPase, EC 3.6.3.3, 3.6.3.46, 3.A.3.-.-
   Cd2+ [cytosol] + H2O [cytosol] + ATP [cytosol] => Cd2+ [extracellular space] + ADP [cytosol] + Phosphate [cytosol] + H+ [cytosol]
   Genes: WP_022496780.1

19. cadminum transport out via antiport
   H+ [extracellular space] + K+ [extracellular space] + Cd2+ [cytosol] <=> H+ [cytosol] + K+ [cytosol] + Cd2+ [extracellular space]
   Genes: WP_038676082.1

20. Cob(1)alamin transport via ABC system (periplasm), EC 3.6.3.33
   Cbl [extracellular space] + H2O [cytosol] + ATP [cytosol] => Cbl [cytosol] + ADP [cytosol] + Phosphate [cytosol] + H+ [cytosol]
   Genes: WP_038676990.1 or WP_049546216.1 or WP_021144450.1

21. nonpolar-amino-acid-transporting ATPase, EC 3.6.3.22
   L-Leucine [extracellular space] + H2O [cytosol] + ATP [cytosol] => L-Leucine [cytosol] + ADP [cytosol] + Phosphate [cytosol] + H+ [cytosol]
   Genes: WP_002883743.1 or WP_038675331.1 or WP_002883761.1 or WP_002883720.1 or WP_002883723.1

22. Ammonia transport via diffusion
   NH3 [extracellular space] <=> NH3 [cytosol]
   Genes: WP_038675483.1

23. potassium irreversible transport via proton symporter, EC 2.A.37.-.-
   K+ [extracellular space] + H+ [extracellular space] <=> K+ [cytosol] + H+ [cytosol]
   Genes: WP_022496357.1 or WP_022496358.1

24. NMN permease (periplasm)
   Nicotinamide ribonucleotide [extracellular space] <=> Nicotinamide ribonucleotide [cytosol]
   Genes: WP_038676088.1

25. phosphate-transporting ATPase, EC 3.6.3.27, 3.A.1.7.-, 7.3.2.1
   Phosphate [extracellular space] + H2O [cytosol] + ATP [cytosol] => ADP [cytosol] + 2 Phosphate [cytosol] + H+ [cytosol]
   Genes: WP_002890956.1 or WP_003092580.1 or WP_038675501.1 or WP_004182281.1 or WP_038676274.1 or WP_021143813.1 or WP_038676632.1 or WP_002891779.1 or WP_038675243.1 or WP_038676674.1 or WP_038676726.1 or WP_060775867.1 or WP_038676094.1 or WP_038675033.1 or WP_022495957.1 or WP_002885101.1 or WP_037611572.1

26. nonpolar-amino-acid-transporting ATPase, EC 3.6.3.22
   L-Methionine [extracellular space] + H2O [cytosol] + ATP [cytosol] => ADP [cytosol] + Phosphate [cytosol] + L-Methionine [cytosol] + H+ [cytosol]
   Genes: (WP_013990052.1 and WP_014633605.1) or WP_013990051.1

27. FE3t4
   fe3 [extracellular space] => fe3 [cytosol]
   Genes: WP_038676002.1 and WP_037600625.1

28. spermidine transport via ABC system, EC 3.6.3.31
   Spermidine [extracellular space] + H2O [cytosol] + ATP [cytosol] => Spermidine [cytosol] + ADP [cytosol] + Phosphate [cytosol] + H+ [cytosol]
   Genes: WP_038676589.1 or WP_038676592.1 or WP_038676587.1 or WP_002884253.1

29. D-methionine transport via ABC system, EC 7.4.2.j
   D-Methionine [extracellular space] + H2O [cytosol] + ATP [cytosol] => D-Methionine [cytosol] + ADP [cytosol] + Phosphate [cytosol] + H+ [cytosol]
   Genes: WP_013990052.1 and WP_014633605.1

30. Butyro-betaine ABC transport
   Butyro-betaine [extracellular space] + H2O [cytosol] + ATP [cytosol] => Butyro-betaine [cytosol] + ADP [cytosol] + Phosphate [cytosol] + H+ [cytosol]
   Genes: WP_038676101.1 and WP_038676101.1 and WP_038676102.1

31. Gly-Cys ABC transporters, EC 3.A.1.5.-
   Gly-Cys [extracellular space] + H2O [cytosol] + ATP [cytosol] => ADP [cytosol] + Phosphate [cytosol] + H+ [cytosol] + Gly-Cys [cytosol]
   Genes: WP_038676507.1 or WP_038676505.1

32. putrescine transport via ABC system, EC 3.6.3.31
   Putrescine [extracellular space] + H2O [cytosol] + ATP [cytosol] => Putrescine [cytosol] + ADP [cytosol] + Phosphate [cytosol] + H+ [cytosol]
   Genes: WP_038676589.1 or WP_038676592.1 or WP_038676587.1 or WP_002884253.1

33. Xanthine ion-coupled transport, EC 2.A.40.-.-
   XAN [extracellular space] + H+ [extracellular space] <=> XAN [cytosol] + H+ [cytosol]
   Genes: WP_038676287.1

34. riboflavin transport in via proton symport
   Riboflavin [extracellular space] + H+ [extracellular space] <=> H+ [cytosol] + Riboflavin [cytosol]
   Genes: WP_022496034.1

35. ATP phosphohydrolase (polar-amino-acid-importing), EC 3.6.3.21
   L-Cysteine [extracellular space] + H2O [cytosol] + ATP [cytosol] => ADP [cytosol] + Phosphate [cytosol] + H+ [cytosol] + L-Cysteine [cytosol]
   Genes: WP_118189357.1 or WP_014633606.1 or WP_014634974.1 or WP_022495903.1

36. iron (II) transport via diffusion (extracellular to periplasm)
   Fe2+ [cytosol] <=> Fe2+ [extracellular space]
   Genes: WP_038676004.1 or WP_038675581.1

37. Maltose-ABC transport, EC 3.6.3.18, 3.6.3.19, 3.A.1.1.-
   H2O [cytosol] + ATP [cytosol] + Maltose [extracellular space] => ADP [cytosol] + Phosphate [cytosol] + H+ [cytosol] + Maltose [cytosol]
   Genes: WP_004182537.1 or WP_038676010.1 or WP_002890944.1

38. Glycine betaine transport via ABC system, EC 3.A.1.12.-
   BET [extracellular space] + H2O [cytosol] + ATP [cytosol] => BET [cytosol] + ADP [cytosol] + Phosphate [cytosol] + H+ [cytosol]
   Genes: (WP_038676101.1 and WP_038676101.1 and WP_038676102.1) or WP_038676102.1

39. Glycine betaine transport via proton symport, reversible, EC 2.A.1.6.-
   H+ [extracellular space] + BET [extracellular space] <=> H+ [cytosol] + BET [cytosol]
   Genes: WP_002885312.1

40. manganese transport in via proton symport, EC 2.A.55.-.-
   Mn2+ [extracellular space] + H+ [extracellular space] => Mn2+ [cytosol] + H+ [cytosol]
   Genes: WP_038675706.1

41. cobalt (Co+2) transport via diffusion (extracellular to periplasm)
   Co2+ [cytosol] <=> Co2+ [extracellular space]
   Genes: WP_022496128.1 or WP_037611177.1

42. arsenobetaine transport in via ABC system
   H2O [cytosol] + ATP [cytosol] + ARSENOBETAINE [extracellular space] => ADP [cytosol] + Phosphate [cytosol] + H+ [cytosol] + ARSENOBETAINE [cytosol]
   Genes: WP_038676101.1 and WP_038676101.1 and WP_038676102.1

43. L-methionine S-oxide transport via ABC system
   L-Methionine S-oxide [extracellular space] + H2O [cytosol] + ATP [cytosol] => ADP [cytosol] + Phosphate [cytosol] + H+ [cytosol] + L-Methionine S-oxide [cytosol]
   Genes: WP_013990052.1 and WP_014633605.1

44. Mercury (Hg+2) ABC transporter (periplasm)
   Hg2+ [cytosol] + H2O [cytosol] + ATP [cytosol] => Hg2+ [extracellular space] + ADP [cytosol] + Phosphate [cytosol] + H+ [cytosol]
   Genes: WP_022496780.1

45. phosphate transport in/out via three Na+ symporter, EC 2.A.58.-.-
   3 Na+ [extracellular space] + Phosphate [extracellular space] <=> 3 Na+ [cytosol] + Phosphate [cytosol]
   Genes: WP_022496591.1

46. Hypoxanthine ion-coupled transport
   HYXN [extracellular space] + H+ [extracellular space] <=> H+ [cytosol] + HYXN [cytosol]
   Genes: WP_002883789.1

47. Crotono-betaine ABC transport
   crotonobetaine [extracellular space] + H2O [cytosol] + ATP [cytosol] => crotonobetaine [cytosol] + ADP [cytosol] + Phosphate [cytosol] + H+ [cytosol]
   Genes: WP_038676101.1 and WP_038676101.1 and WP_038676102.1

48. sulfate transport in via proton symport, EC 2.A.53.-.-
   Sulfate [extracellular space] + H+ [extracellular space] <=> Sulfate [cytosol] + H+ [cytosol]
   Genes: WP_038675698.1

49. nonpolar-amino-acid-transporting ATPase, EC 3.6.3.22
   L-Isoleucine [extracellular space] + H2O [cytosol] + ATP [cytosol] => ADP [cytosol] + Phosphate [cytosol] + H+ [cytosol] + L-Isoleucine [cytosol]
   Genes: WP_002883743.1 or WP_038675331.1 or WP_002883761.1 or WP_002883720.1 or WP_002883723.1

50. Biotin ABC transporter
   BIOT [extracellular space] + H2O [cytosol] + ATP [cytosol] => ADP [cytosol] + Phosphate [cytosol] + H+ [cytosol] + BIOT [cytosol]
   Genes: WP_037600379.1

51. ABC-type manganese permease complex, EC 3.6.3.35, 3.A.1.15.-, 7.2.2.c
   H2O [cytosol] + ATP [cytosol] + Mn2+ [extracellular space] => ADP [cytosol] + Phosphate [cytosol] + Mn2+ [cytosol] + H+ [cytosol]
   Genes: WP_038675724.1 and WP_038675723.1 and WP_037600902.1

52. Vitamin ABC transport
   Vitamin B12 [extracellular space] + H2O [cytosol] + ATP [cytosol] => Vitamin B12 [cytosol] + ADP [cytosol] + Phosphate [cytosol] + H+ [cytosol]
   Genes: WP_038676990.1 or WP_049546216.1 or WP_021144450.1

53. Uracil permease, EC 2.A.40.-.-
   Uracil [extracellular space] + H+ [extracellular space] <=> H+ [cytosol] + Uracil [cytosol]
   Genes: WP_038675504.1 or WP_038675504.1

54. nonpolar-amino-acid-transporting ATPase, EC 3.6.3.22
   L-Valine [extracellular space] + H2O [cytosol] + ATP [cytosol] => ADP [cytosol] + Phosphate [cytosol] + H+ [cytosol] + L-Valine [cytosol]
   Genes: WP_002883743.1 or WP_038675331.1 or WP_002883761.1 or WP_002883720.1 or WP_002883723.1

55. Potassium uptake, EC 1.A.1.-.-
   K+ [extracellular space] <=> K+ [cytosol]
   Genes: WP_037605435.1

56. Adenosylcobalamin transport via ABC system (periplasm), EC 3.6.3.33
   Calomide [extracellular space] + H2O [cytosol] + ATP [cytosol] => Calomide [cytosol] + ADP [cytosol] + Phosphate [cytosol] + H+ [cytosol]
   Genes: WP_021144450.1 or WP_038676990.1 or WP_049546216.1

57. H2Ot5
   H2O [cytosol] => H2O [extracellular space]

58. ATP phosphohydrolase (ferric-ion-transporting), EC 3.6.3.30, 7.2.2.e
   H2O [cytosol] + ATP [cytosol] + fe3 [extracellular space] => ADP [cytosol] + Phosphate [cytosol] + H+ [cytosol] + fe3 [cytosol]

59. O2 transport via diffusion
   O2 [extracellular space] <=> O2 [cytosol]

60. CO2 transporter via diffusion
   CO2 [extracellular space] <=> CO2 [cytosol]

61. calcium transport in/out via proton antiporter, EC 2.A.19.-.-
   Ca2+ [extracellular space] + H+ [cytosol] => Ca2+ [cytosol] + H+ [extracellular space]

62. Transport of 7,8-diaminononanoate, extracellular
   7-8-Diaminononanoate [cytosol] + H+ [cytosol] => H+ [extracellular space] + 7-8-Diaminononanoate [extracellular space]

63. Dephospho-CoA transporter
   2 H+ [extracellular space] + Dephospho-CoA [extracellular space] => 2 H+ [cytosol] + Dephospho-CoA [cytosol]

64. Heme transport via ABC system
   H2O [cytosol] + ATP [cytosol] + Heme [extracellular space] => ADP [cytosol] + Phosphate [cytosol] + Heme [cytosol] + H+ [cytosol]

65. Thiamine transporter
   H+ [extracellular space] + Thiamin [extracellular space] => H+ [cytosol] + Thiamin [cytosol]

66. Transport of 8-amino-7-oxononanoate, extracellular
   H+ [extracellular space] + 8-Amino-7-oxononanoate [extracellular space] => H+ [cytosol] + 8-Amino-7-oxononanoate [cytosol]

67. 1,2 diacylglycerol transport via flipping (periplasm to cytoplasm, n-C18:0)
   1,2-Diacyl-sn-glycerol dioctadecanoyl [extracellular space] => 1,2-Diacyl-sn-glycerol dioctadecanoyl [cytosol]

68. TRANS-RXNBWI-115525
   H+ [cytosol] + fe3 [extracellular space] => H+ [extracellular space] + fe3 [cytosol]

69. Copper transport via ABC system
   Cu2+ [extracellular space] + H2O [cytosol] + ATP [cytosol] => Cu2+ [cytosol] + ADP [cytosol] + Phosphate [cytosol] + H+ [cytosol]
   Genes: WP_038676618.1 or WP_022496780.1

70. Copper-transporting ATPase, EC 3.6.3.-, 3.6.3.4, 3.A.3.-.-
   H2O [cytosol] + ATP [cytosol] + Cu2+ [cytosol] => ADP [cytosol] + Phosphate [cytosol] + Cu2+ [extracellular space] + H+ [cytosol]
   Genes: WP_038676618.1 or WP_022496780.1

71. zinc transport via ABC system, EC 3.A.1.15.-, 7.2.2.s
   Zn2+ [extracellular space] + H2O [cytosol] + ATP [cytosol] => Zn2+ [cytosol] + ADP [cytosol] + Phosphate [cytosol] + H+ [cytosol]
   Genes: WP_038675203.1 or WP_038676152.1 or WP_038675201.1

72. ZN2t4
   Zn2+ [cytosol] + H+ [extracellular space] + K+ [extracellular space] <=> Zn2+ [extracellular space] + H+ [cytosol] + K+ [cytosol]
   Genes: WP_038676082.1

73. zinc (Zn+2) transport via diffusion (extracellular to periplasm)
   Zn2+ [cytosol] => Zn2+ [extracellular space]

74. chloride (Cl-1) transport via diffusion (extracellular to periplasm)
   Cl- [cytosol] <=> Cl- [extracellular space]
   Genes: WP_038675933.1 or WP_038675933.1

75. Chloride/proton antiport
   H+ [cytosol] + 2 Cl- [extracellular space] <=> H+ [extracellular space] + 2 Cl- [cytosol]
   Genes: WP_038675853.1

76. magnesium transport in/out via permease (no H+), EC 1.A.35.-.-
   Mg [cytosol] <=> Mg [extracellular space]
   Genes: WP_022496128.1 or WP_037611177.1

77. Mg2+-importing ATPase, EC 3.6.3.2, 7.2.2.m
   H2O [cytosol] + ATP [cytosol] + Mg [extracellular space] => ADP [cytosol] + Phosphate [cytosol] + H+ [cytosol] + Mg [cytosol]

78. magnesium (Mg+2) transport in/out via proton antiport (periplasm)
   2 H+ [cytosol] + Mg [extracellular space] => 2 H+ [extracellular space] + Mg [cytosol]

79. ATP phosphohydrolase (polar-amino-acid-importing), EC 3.6.3.21, 7.4.2.1
   L-Glutamine [extracellular space] + H2O [cytosol] + ATP [cytosol] => ADP [cytosol] + Phosphate [cytosol] + L-Glutamine [cytosol] + H+ [cytosol]
   Genes: WP_002886191.1 or WP_022496326.1 or WP_038676564.1 or WP_038676333.1 or WP_038676564.1

80. L-glutamine transport in via proton antiport (vacuolar)
   L-Glutamine [cytosol] + H+ [extracellular space] => L-Glutamine [extracellular space] + H+ [cytosol]

Subsystem: Transport